Path2Models BMID000000142330: Penicillin and cephalosporin biosynthesis
Organism: Bacillus thuringiensis MC28
2 reactions and 4 genes.
The model assigns no subsystems; reactions are grouped by the KEGG pathway of their KEGG reaction, so a group may be only a fragment of its pathway. Arrows are two-way because the pipeline did not curate directions.

- H2O + penicillin <=> 6-aminopenicillanic acid zwitterion + fatty acid anion in the intracellular. Penicillin amidohydrolase (EC 3.5.1.11), encoded by MC28_2397.
- H2O + penicillin <=> penicilloic acid in the intracellular. Penicillin hydrolase (EC 3.5.2.6), encoded by MC28_0176 or MC28_1711 or MC28_1922.

Genes: MC28_2397, MC28_0176, MC28_1711, MC28_1922